A KEGG organism pathway
Organism: Escherichia coli O139:H28 E24377A (ETEC) (Prokaryotes > Bacteria > Enterobacteria > Escherichia)
The steps and any description are KEGG's general ones. This genome's genes are matched to them by orthology.

Genes:
* rrsA (EcE24377A_5003): 16S ribosomal RNA [K01977]
* rrsB (EcE24377A_5056): 16S ribosomal RNA [K01977]
* rrsC (EcE24377A_5078): 16S ribosomal RNA [K01977]
* rrsD (EcE24377A_5081): 16S ribosomal RNA [K01977]
* rrsE (EcE24377A_5091): 16S ribosomal RNA [K01977]
* rrsF (EcE24377A_5096): 16S ribosomal RNA [K01977]
* rrsG (EcE24377A_5104): 16S ribosomal RNA [K01977]
* rrlA (EcE24377A_5006): 23S ribosomal RNA [K01980]
* rrlB (EcE24377A_5054): 23S ribosomal RNA [K01980]
* rrlC (EcE24377A_5075): 23S ribosomal RNA [K01980]
* rrlD (EcE24377A_5083): 23S ribosomal RNA [K01980]
* rrlE (EcE24377A_5094): 23S ribosomal RNA [K01980]
* rrlF (EcE24377A_5098): 23S ribosomal RNA [K01980]
* rrlG (EcE24377A_5106): 23S ribosomal RNA [K01980]
* rrfA (EcE24377A_5007): 5S ribosomal RNA [K01985]
* rrfB (EcE24377A_5053): 5S ribosomal RNA [K01985]
* rrfC (EcE24377A_5074): 5S ribosomal RNA [K01985]
* rrfD (EcE24377A_5084): 5S ribosomal RNA [K01985]
* rrfE (EcE24377A_5095): 5S ribosomal RNA [K01985]
* rrfF (EcE24377A_5099): 5S ribosomal RNA [K01985]
* rrfG (EcE24377A_5107): 5S ribosomal RNA [K01985]
* rpsA (EcE24377A_1008): ribosomal protein S1 [K02945]
* rpsB (EcE24377A_0173): ribosomal protein S2 [K02967]
* rpsC (EcE24377A_3797): ribosomal protein S3 [K02982]
* rpsD (EcE24377A_3779): ribosomal protein S4 [K02986]
* rpsE (EcE24377A_3786): ribosomal protein S5 [K02988]
* rpsF (EcE24377A_4761): ribosomal protein S6 [K02990]
* rpsG (EcE24377A_3810): ribosomal protein S7 [K02992]
* rpsH (EcE24377A_3789): ribosomal protein S8 [K02994]
* rpsI (EcE24377A_3713): ribosomal protein S9 [K02996]
* rpsJ (EcE24377A_3804): ribosomal protein S10 [K02946]
* rpsK (EcE24377A_3780): ribosomal protein S11 [K02948]
* rpsL (EcE24377A_3811): ribosomal protein S12 [K02950]
* rpsM (EcE24377A_3781): ribosomal protein S13p [K02952]
* rpsN (EcE24377A_3790): ribosomal protein S14p [K02954]
* rpsO (EcE24377A_3649): ribosomal protein S15 [K02956]
* rpsP (EcE24377A_2893): ribosomal protein S16 [K02959]
* rpsQ (EcE24377A_3794): ribosomal protein S17 [K02961]
* rpsR (EcE24377A_4763): ribosomal protein S18 [K02963]
* rpsS (EcE24377A_3799): ribosomal protein S19 [K02965]
* rpsT (EcE24377A_0023): ribosomal protein S20 [K02968]
* rpsU (EcE24377A_3529): ribosomal protein S21 [K02970]
* rplA (EcE24377A_4524): ribosomal protein L1 [K02863]
* rplB (EcE24377A_3800): ribosomal protein L2 [K02886]
* rplC (EcE24377A_3803): ribosomal protein L3 [K02906]
* rplD (EcE24377A_3802): ribosomal protein L4 [K02926]
* rplE (EcE24377A_3791): ribosomal protein L5 [K02931]
* rplF (EcE24377A_3788): ribosomal protein L6 [K02933]
* rplI (EcE24377A_4764): ribosomal protein L9 [K02939]
* rplJ (EcE24377A_4525): ribosomal protein L10 [K02864]
* rplK (EcE24377A_4523): ribosomal protein L11 [K02867]
* rplL (EcE24377A_4527): ribosomal protein L7/L12 [K02935]
* rplM (EcE24377A_3714): ribosomal protein L13 [K02871]
* rplN (EcE24377A_3793): ribosomal protein L14 [K02874]
* rplO (EcE24377A_3784): ribosomal protein L15 [K02876]
* rplP (EcE24377A_3796): ribosomal protein L16 [K02878]
* rplQ (EcE24377A_3777): ribosomal protein L17 [K02879]
* rplR (EcE24377A_3787): ribosomal protein L18 [K02881]
* rplS (EcE24377A_2890): ribosomal protein L19 [K02884]
* rplT (EcE24377A_1935): ribosomal protein L20 [K02887]
* rplU (EcE24377A_3671): ribosomal protein L21 [K02888]
* rplV (EcE24377A_3798): ribosomal protein L22 [K02890]
* rplW (EcE24377A_3801): ribosomal protein L23 [K02892]
* rplX (EcE24377A_3792): ribosomal protein L24 [K02895]
* rplY (EcE24377A_2483): ribosomal L25p family [K02897]
* rpmA (EcE24377A_3670): ribosomal protein L27 [K02899]
* rpmB (EcE24377A_4138): ribosomal protein L28 [K02902]
* rpmC (EcE24377A_3795): ribosomal protein L29 [K02904]
* rpmD (EcE24377A_3785): ribosomal protein L30 [K02907]
* rpmE1 (EcE24377A_0307): ribosomal protein L31 [K02909]
* rpmE2 (EcE24377A_4472): ribosomal protein L31 [K02909]
* rpmG (EcE24377A_4137): ribosomal protein L33 [K02913]
* rpmH (EcE24377A_4213): ribosomal protein L34 [K02914]
* rpmJ2 (EcE24377A_0306): ribosomal protein L36 [K02919]
* rpmJ1 (EcE24377A_3782): ribosomal protein L36 [K02919]

The pathway described above: Ribosome - Escherichia coli O139:H28 E24377A (ETEC)
KEGG pathway ecw03010
Class: Genetic Information Processing > Translation
